Glycine, serine, alanine, and threonine metabolism in an organism or community that the file does not name
Subsystem of E3R09 (sirno/niche_expansion_data), a genome-scale metabolic model of an organism or community that the file does not name. It holds 3 reactions and 2 genes.
The model file names no subsystems; reactions are grouped by the subsystem or pathway that their identifiers have in BiGG, VMH, KEGG or MetaCyc, so a group may be only a fragment of its pathway.

1. Glycine C acetyltransferase  irreversible, EC 2.3.1.37
   L-2-Amino-3-oxobutanoate + CoA → Acetyl-CoA + Glycine  (cytosol)
   Genes: SEED_fig_6666666_289261_peg_1404

2. L-allo-Threonine Aldolase, EC 4.1.2.5
   L-Allo-threonine → Acetaldehyde + Glycine  (cytosol)
   Genes: SEED_fig_6666666_289261_peg_1265

3. Threonine aldolase, EC 4.1.2.5
   L-Threonine → Acetaldehyde + Glycine  (cytosol)
   Genes: SEED_fig_6666666_289261_peg_1265